1089544.3 (emmamglass/ProbioticsAndWomensHealth): beta-Alanine metabolism
Organism: Amycolatopsis benzoatilytica AK 16/65
9 reactions and 67 genes.
The model file names no subsystems; reactions are grouped by the subsystem or pathway that their identifiers have in BiGG, VMH, KEGG or MetaCyc, so a group may be only a fragment of its pathway.
The model names genes by KEGG entries, such as cphy:B5808_19115. These are probably homologs, not this organism's own genes.

reaction | equation | compartment | EC | gene rule | PMID
rxn32064_c: 3-Hydroxypropionyl-CoA hydro-lyase | 3-Hydroxypropanoyl-CoA ⇌ H2O + Acrylyl-CoA | cytosol | 4.2.1.116, 4.2.1.17 | cphy:B5808_19115 or pmad:BAY61_18640 or amn:RAM_37345 or amyc:CU254_10590 or pmad:BAY61_18650 or pdx:Psed_6217 or kko:Kkor_1978 or sphm:G432_06305 or dex:HWD60_13890 or amyc:CU254_23950 or amyc:CU254_14595 or amyc:CU254_20280 or amyc:CU254_23925 or amyc:CU254_22775 or amyc:CU254_01445 or amq:AMETH_2376 or amyc:CU254_32090 or kal:KALB_3404 or amyb:BKN51_03570 or fal:FRAAL4766 or gru:GCWB2_16280 or amyc:CU254_17815 | -
rxn32155_c: Propanoyl-Coa:(Acceptor) 2,3-Oxidoreductase | Acrylyl-CoA + FADH2 → FAD + Propionyl-CoA | cytosol | 1.3.99.3 | amyc:CU254_32115 or hpse:HPF_12830 or rpc:RPC_2197 or boz:DBV39_08730 or rop:ROP_17800 or amyc:CU254_34635 or amyc:CU254_10200 or rca:Rcas_1889 or rpa:RPA4798 or amyc:CU254_06175 or amyc:CU254_13045 or rha:RHA1_ro10306 or tbh:Tbon_09115 or rpa:RPA1710 or rpa:RPA1709 or fre:Franean1_4497 or amyc:CU254_12025 or sacg:FDZ84_29835 | -
rxn00346_c: L-Aspartate 1-Carboxy-Lyase (Beta-Alanine-Forming) | L-Aspartate + H+ → beta-Alanine + CO2 | cytosol | 4.1.1.11, 4.1.1.15 | amyc:CU254_36915 or amyc:CU254_36320 | -
rxn31895_c: 3-aminopropanal:NAD+ oxidoreductase | 3-Aminopropanal + H2O + NAD ⇌ NADH + 2 H+ + beta-Alanine | cytosol | 1.2.1.-, 1.2.1.19, 1.2.1.3 | amyc:CU254_02975 or bof:FQV39_05435 or amq:AMETH_3200 or psul:AU252_01555 or tfu:Tfu_0744 or gru:GCWB2_03205 or amd:AMED_1401 or pdx:Psed_2161 or amyy:YIM_23080 or nml:Namu_1348 or sco:SCO5679 or rop:ROP_pROB01-04030 or art:Arth_2001 or paut:Pdca_29420 or cnc:CNE_BB1p05400 | -
rxn28267_c: 3-Aminopropanoate:2-oxoglutarate aminotransferase | 2-Oxoglutarate + beta-Alanine ⇌ L-Glutamate + 3-Oxopropanoate | cytosol | 2.6.1.19, 2.6.1.55 | amyc:CU254_40230 or sat:SYN_01215 or amyc:CU254_32045 or amyc:CU254_04355 | -
rxn23817_c: 3-Oxopropanoate:NAD+ oxidoreductase (decarboxylating, | 3-Oxopropanoate + NAD + CoA ⇌ NADH + CO2 + Acetyl-CoA | cytosol | 1.2.1.18, 1.2.1.27 | amyc:CU254_26530 or amyc:CU254_31735 or amyc:CU254_29410 | -
rxn37807_c: 3-Oxopropanoate:NADP+ oxidoreductase (decarboxylating, | NADP + CoA + 3-Oxopropanoate ⇌ NADPH + CO2 + Acetyl-CoA | cytosol | 1.2.1.18 | amyc:CU254_26530 or amyc:CU254_31735 or amyc:CU254_29410 | -
rxn35352_c: Pantoate:Beta-Alanine Ligase (Amp-Forming) | ATP + beta-Alanine + Pantoate → PPi + AMP + 2 H+ + PAN | cytosol | 6.3.2.1 | amyc:CU254_36325 | -
rxn33822_c: Primary-Amine Oxidase | H2O + O2 + 1,3-Propanediamine → NH3 + H2O2 + 3-Aminopropanal | cytosol | 1.4.3.21, 1.4.3.22, 1.4.3.6 | amq:AMETH_2730 or lse:F1C12_07225 | -